Arginine and proline metabolism in Yersinia pestis CO92
Subsystem of Yersinia pestis CO92 (ModelSEED/ProjectNotebooks), a genome-scale metabolic model of Yersinia pestis CO92. It holds 25 reactions and 23 genes.
The model file names no subsystems; reactions are grouped by the subsystem or pathway that their identifiers have in BiGG, VMH, KEGG or MetaCyc, so a group may be only a fragment of its pathway.

- N-Acetylornithine + 2-Oxoglutarate <=> 2-Acetamido-5-oxopentanoate + L-Glutamate in the cytosol. N2-Acetyl-L-ornithine:2-oxoglutarate aminotransferase (EC 2.6.1.11), encoded by peg_4098.
- N2-Succinyl-L-ornithine + 2-Oxoglutarate <=> L-Glutamate + N-Succinyl-L-glutamate 5-semialdehyde in the cytosol. N2-succinyl-L-ornithine:2-oxoglutarate 5-aminotransferase (EC 2.6.1.13, 2.6.1.81), encoded by peg_2037.
- ATP + L-Glutamate + H+ <=> ADP + L-Glutamyl 5-phosphate in the cytosol. ATP:L-glutamate 5-phosphotransferase (EC 2.7.2.11), encoded by peg_3210.
- NADPH + L-Glutamyl 5-phosphate => L-Glutamate5-semialdehyde + NADP + Phosphate in the cytosol. L-Glutamate-5-semialdehyde:NADP+ 5-oxidoreductase (phosphorylationg) (EC 1.2.1.41), encoded by peg_3209.
- L-Glutamate5-semialdehyde => 1-Pyrroline-5-carboxylate + H2O + H+ in the cytosol. L-glutamate 5-semialdehyde dehydratase (spontaneous), spontaneous (no gene).
- L-Proline + NADP <=> NADPH + 1-Pyrroline-5-carboxylate + H+ in the cytosol. L-Proline:NADP+ 5-oxidoreductase (EC 1.5.1.2), encoded by peg_1075.
- L-Proline + NAD <=> NADH + 1-Pyrroline-5-carboxylate + H+ in the cytosol. L-Proline:NAD+ 5-oxidoreductase (EC 1.5.1.2), encoded by peg_1075.
- L-Proline + FAD <=> 1-Pyrroline-5-carboxylate + FADH2 in the cytosol. Proline dehydrogenase (EC 1.5.99.8), encoded by peg_1931.
- L-Glutamate5-semialdehyde + H2O + NAD <=> NADH + L-Glutamate + 2 H+ in the cytosol. L-Glutamate 5-semialdehyde:NAD+ oxidoreductase (EC 1.2.1.88, 1.5.1.12), encoded by peg_1931.
- Acetyl-CoA + L-Glutamate => N-Acetyl-L-glutamate + H+ + CoA in the cytosol. Acetyl-CoA:L-glutamate N-acetyltransferase (EC 2.3.1.1), encoded by peg_1152.
- ATP + N-Acetyl-L-glutamate + H+ <=> ADP + n-acetylglutamyl-phosphate in the cytosol. ATP:N-acetyl-L-glutamate 5-phosphotransferase (EC 2.7.2.8), encoded by peg_3885.
- NADPH + n-acetylglutamyl-phosphate => NADP + 2-Acetamido-5-oxopentanoate + Phosphate in the cytosol. N-Acetyl-L-glutamate-5-semialdehyde:NADP+ 5-oxidoreductase (EC 1.2.1.38), encoded by peg_3886.
- H2O + N-Succinyl-L-glutamate <=> Succinate + L-Glutamate in the cytosol. N-succinyl-L-glutamate amidohydrolase (EC 3.5.1.96), encoded by peg_2041.
- H2O + NAD + N-Succinyl-L-glutamate 5-semialdehyde <=> NADH + 2 H+ + N-Succinyl-L-glutamate in the cytosol. N-succinyl-L-glutamate 5-semialdehyde:NAD+ oxidoreductase (EC 1.2.1.-, 1.2.1.71), encoded by peg_2039.
- FAD + trans-4-Hydroxy-L-proline <=> 3-Hydroxy-L-1-pyrroline-5-carboxylate + FADH2 in the cytosol. trans-4-Hydroxy-L-proline:NAD+ oxidoreductase (EC 1.5.-.-), encoded by peg_1931.
- Succinyl-CoA + L-Arginine => H+ + CoA + N2-Succinyl-L-arginine in the cytosol. succinyl-CoA:L-arginine N2-succinyltransferase (EC 2.3.1.109), encoded by peg_2038.
- 2 H2O + 2 H+ + N2-Succinyl-L-arginine => N2-Succinyl-L-ornithine + 2 NH3 + CO2 in the cytosol. N2-succinyl-L-arginine iminohydrolase (decarboxylating) (EC 2.6.1.69, 3.5.3.23), encoded by peg_2040.
- L-Arginine + H+ => CO2 + Agmatine in the cytosol. L-Arginine carboxy-lyase (EC 4.1.1.19), encoded by peg_1063 or peg_1323.
- H2O + Agmatine => NH3 + N-Carbamoylputrescine in the cytosol. Agmatine iminohydrolase (EC 3.5.3.12), encoded by peg_1072.
- H2O + N-Carbamoylputrescine + 2 H+ => NH3 + CO2 + Putrescine in the cytosol. N-Carbamoylputrescine amidohydrolase (EC 3.5.1.53), encoded by peg_1071.
- N-Acetylornithine + H2O <=> Acetate + Ornithine in the cytosol. N2-Acetyl-L-ornithine amidohydrolase (EC 3.5.1.14, 3.5.1.16), encoded by peg_3887.
- Carbamoylphosphate + Ornithine => Citrulline + 2 H+ + Phosphate in the cytosol. Carbamoyl-phosphate:L-ornithine carbamoyltransferase (EC 2.1.3.3), encoded by peg_3423.
- H+ + Ornithine => CO2 + Putrescine in the cytosol. L-Ornithine carboxy-lyase (EC 4.1.1.17), encoded by peg_1092.
- Ornithine => L-Proline + NH3 + H+ in the cytosol. L-Ornithine ammonia-lyase(cyclizing) (EC 4.3.1.12), encoded by peg_4028.
- Allophanate + H2O + 3 H+ => 2 NH3 + 2 CO2 in the cytosol. Urea-1-carboxylate amidohydrolase (EC 3.5.1.54), encoded by peg_2732 and peg_4219.

Genes: peg_1075, peg_4098, peg_2040, peg_2037, peg_2039, peg_3210, peg_1072, peg_1931, peg_3423, peg_1152, peg_3209, peg_3885, peg_1071, peg_2038, peg_1063, peg_1323, peg_2041, peg_3886, peg_1092, peg_4028, peg_3887, peg_2732, peg_4219